Inositol phosphate metabolism in Vibrio fluvialis PG41
Subsystem of AGORA 1.03 Vibrio fluvialis PG41, a genome-scale metabolic model of Vibrio fluvialis PG41. It holds 3 reactions and 1 gene.

1. Myo-Inositol 1-Phosphatase (MI1PP), EC 3.1.3.25
   H2O + 1D-myo-inositol 1-phosphate(2-) => myo-inositol + phosphate  (cytosol)
   Genes: g.210314.CDS.3642

2. Myo-Inositol 3-Phosphatase (MI3PP), EC 3.1.3.25
   H2O + 1D-myo-inositol 3-phosphate(2-) => myo-inositol + phosphate  (cytosol)
   Genes: g.210314.CDS.3642

3. Myo-Inositol 4-Phosphatase (MI4PP), EC 3.1.3.25
   H2O + 1D-myo-inositol 4-phosphate(2-) => myo-inositol + phosphate  (cytosol)
   Genes: g.210314.CDS.3642